Cell wall biosynthesis in Streptococcus pneumoniae 2070035
Subsystem of AGORA2 Streptococcus pneumoniae 2070035, a genome-scale metabolic model of Streptococcus pneumoniae 2070035, version 2.01. It holds 57 reactions and 21 genes.

- N-Acetyl-beta-D-mannosaminyl-1,4-N-acetyl-D- glucosaminyldiphosphoundecaprenol + 45 CDPglycerol ⇌ 45 CMP + 45 H+ + Prenol-45n teichoic acid in the cytosol. CDP-glycerol polyglycerophosphate glycerophosphotransferase, no gene assigned.
- 45 D-alanine + 45 ATP + Prenol-45n teichoic acid → 45 AMP + 45 H2O + 45 Diphosphate + Prenol-45n teichoic acid-alanine substituted in the cytosol. D-alanine-polyphosphoribitol ligase, encoded by AMCSP03_RS13210 and AMCSP03_RS13205 and AMCSP03_RS13200 and AMCSP03_RS13195.
- Peptidoglycan polymer (n-1 subunits) + Prenol-45n teichoic acid-alanine substituted ⇌ glycerol teichoic acid (n=45), linked, D-ala substituted + Undecaprenyl phosphate in the cytosol. Teichoic acid D-alanine substituted export, no gene assigned.
- UDP-N-acetyl-alpha-D-glucosamine(2-) + Undecaprenyl phosphate → UMP + Undecaprenyl diphospho N-acetyl-glucosamine in the cytosol. UDP-N-acetylglucosamine:undecaprenylphosphate N-acetylglucosamine -1-phosphate transferase (EC 2.7.8.33), no gene assigned.
- H2O + 30 UDP-N-acetyl-D-galactosamine(2-) + 30 UDPglucose ⇌ minor teichoic acid (acetylgalactosamine glucose phosphate, n=30) + 30 UDP + 30 UMP in the cytosol. Minor teichoic acid synthesis (n=30), no gene assigned.
- UDP-N-acetylmuramoyl-L-alanyl-gamma-D-glutamyl-L-lysyl-D-alanyl-D-alanine + Undecaprenyl phosphate → Undecaprenyl-diphospho-N-acetylmuramoyl-L-alanyl-gamma-D-glutamyl-L-lysyl-D-alanyl-D-alanine + UMP in the cytosol. phospho-N-acetylmuramoyl-pentapeptide-transferase (gamma-glutamate) (EC 2.7.8.13), encoded by AMCSP03_RS04925.
- Undecaprenyl-diphospho-N-acetylmuramoyl-L-alanyl-gamma-D-glutamyl-L-lysyl-D-alanyl-D-alanine + UDP-N-acetyl-alpha-D-glucosamine(2-) → H+ + Undecaprenyl-diphospho-N-acetylmuramoyl-(N-acetylglucosamine)-L-alanyl-gamma-D-glutamyl-L-lysyl-D-alanyl-D-alanine + UDP in the cytosol. UDP-N-acetylglucosamine-N-acetylmuramyl-(pentapeptide)pyrophosphoryl-undecaprenol N-acetylglucosamine transferase (EC 2.4.1.227), encoded by AMCSP03_RS06400.
- ATP + Ammonium + Undecaprenyl-diphospho-N-acetylmuramoyl-(N-acetylglucosamine)-L-alanyl-gamma-D-glutamyl-L-lysyl-D-alanyl-D-alanine → ADP + H+ + phosphate + Undecaprenyl-diphospho-N-acetylmuramoyl-(N-acetylglucosamine)-L-alanyl-D-isoglutaminyl-L-lysyl-D-alanyl-D-alanine in the cytosol. glutamine synthetase (uaaGgla) (EC 6.3.1.2), encoded by AMCSP03_RS05590.
- Undecaprenyl phosphate + UDP-N-acetylmuramoyl-L-alanyl-D-glutamyl-meso-2,6-diaminopimeloyl-D-alanyl-D-alanine → Undecaprenyl-diphospho-N-acetylmuramoyl-L-alanyl-D-glutamyl-meso-2,6-diaminopimeloyl-D-alanyl-D-alanine + UMP in the cytosol. phospho-N-acetylmuramoyl-pentapeptide-transferase (meso-2,6-diaminopimelate) (EC 2.7.8.13), encoded by AMCSP03_RS04925.
- UDP-N-acetyl-alpha-D-glucosamine(2-) + Undecaprenyl-diphospho-N-acetylmuramoyl-L-alanyl-D-glutamyl-meso-2,6-diaminopimeloyl-D-alanyl-D-alanine → H+ + Undecaprenyl-diphospho-N-acetylmuramoyl-(N-acetylglucosamine)-L-ala-D-glu-meso-2,6-diaminopimeloyl-D-ala-D-ala + UDP in the cytosol. UDP-N-acetylglucosamine-N-acetylmuramyl-(pentapeptide)pyrophosphoryl-undecaprenol N-acetylglucosamine transferase (EC 2.4.1.227), encoded by AMCSP03_RS06400.
- ATP + Ammonium + Undecaprenyl-diphospho-N-acetylmuramoyl-(N-acetylglucosamine)-L-ala-D-glu-meso-2,6-diaminopimeloyl-D-ala-D-ala → ADP + H+ + phosphate + Undecaprenyl-diphospho-N-acetylmuramoyl-(N-acetylglucosamine)-L-alanyl-D-glutaminyl-meso-2,6-diaminopimeloyl-D-alanyl-D-alanine in the cytosol. glutamine synthetase (uaagmda) (EC 6.3.1.2), encoded by AMCSP03_RS05590.
- Peptidoglycan polymer (n-1 subunits) + H+ + Undecaprenyl-diphospho-N-acetylmuramoyl-(N-acetylglucosamine)-L-ala-D-glu-meso-2,6-diaminopimeloyl-D-ala-D-ala → Peptidoglycan polymer (n subunits) + CO2 + Undecaprenyl diphosphate in the cytosol. Peptidoglycan subunit synthesis, encoded by AMCSP03_RS05040 or AMCSP03_RS12325 or AMCSP03_RS12815.
- H2O + Undecaprenyl diphosphate → H+ + phosphate + Undecaprenyl phosphate in the cytosol. undecaprenyl-diphosphatase (EC 3.6.1.27), encoded by AMCSP03_RS05425.
- Peptidoglycan polymer (n-1 subunits) + Prenol-45n teichoic acid-glucose substituted ⇌ glycerol teichoic acid (n=45), linked, glucose substituted + Undecaprenyl phosphate in the cytosol. Teichoic acid glucose substituted export, no gene assigned.
- Peptidoglycan polymer (n-1 subunits) + Prenol-45n teichoic acid ⇌ glycerol teichoic acid (n=45), linked, unsubstituted + Undecaprenyl phosphate in the cytosol. Teichoic acid unsubstituted export, no gene assigned.
- Prenol-45n teichoic acid + 45 UDPglucose ⇌ 45 H+ + Prenol-45n teichoic acid-glucose substituted + 45 UDP in the cytosol. Polyglycerol-phosphate alpha-glucosyltransferase, encoded by AMCSP03_RS04995.
- Acetyl-CoA + D-Glucosamine 1-phosphate → N-Acetyl-D-glucosamine 1-phosphate + CoA + H+ in the cytosol. glucosamine-1-phosphate N-acetyltransferase (EC 2.3.1.157), encoded by 914131.3.1126_5_4.peg.
- ATP + Ammonium + Undecaprenyl-diphospho-N-acetylmuramoyl-(N-acetylglucosamine)-L-alanyl-D-glutamyl-L-lysyl-D-alanyl-D-alanine → ADP + H+ + phosphate + Undecaprenyl-diphospho-N-acetylmuramoyl-(N-acetylglucosamine)-L-alanyl-D-glutaminyl-L-lysyl-D-alanyl-D-alanine in the cytosol. glutamine synthetase (uaaAgld) (EC 6.3.1.2), encoded by AMCSP03_RS05590.
- Glycerol 3-phosphate + fa6coa,Iso-C16:0 CoA Isohexadecanoyl-CoA ⇌ 1-hexadecanoyl-sn-glycerol 3-phosphate + CoA in the cytosol. Hexadecanoyl(palmitoyl)-glycerol-3-phosphate O-acyltransferase, encoded by AMCSP03_RS03540 and AMCSP03_RS07800.
- 1,2-Diisoheptadecanoyl-sn-glycerol + UDPglucose ⇌ H+ + Monoglucosyl-1,2 diisoheptadecanoylglycerol + UDP in the cytosol. isoheptadecanoyl-UDP-glucosyltransferase (monoglucosyl), no gene assigned.
- Monoglucosyl-1,2 diisoheptadecanoylglycerol + UDPglucose ⇌ Diglucosyl-1,2 diisoheptadecanoylglycerol + H+ + UDP in the cytosol. isoheptadecanoyl-UDP-glucosyltransferase (diglucosyl), no gene assigned.
- 24 CDPglycerol + Diglucosyl-1,2 diisoheptadecanoylglycerol ⇌ 24 CMP + 24 H+ + Isoheptadecanoyllipoteichoic acid (n=24), linked, unsubstituted in the cytosol. isoheptadecanoyl-lipoteichoic acid synthesis (n=24), linked, unsubstituted (EC 2.7.8.12), no gene assigned.
- Isoheptadecanoyllipoteichoic acid (n=24), linked, unsubstituted + 24 UDPglucose ⇌ 24 H+ + Isoheptadecanoyllipoteichoic acid (n=24), linked, glucose substituted + 24 UDP in the cytosol. Isoheptadecanoyl-lipoteichoic acid synthesis n=24 linked glucose substituted, encoded by AMCSP03_RS04995.
- 24 D-alanine + 24 ATP + Isoheptadecanoyllipoteichoic acid (n=24), linked, unsubstituted → 24 AMP + 24 H2O + Isoheptadecanoyllipoteichoic acid (n=24), linked, D-alanine substituted + 24 Diphosphate in the cytosol. Isoheptadecanoyl-lipoteichoic acid synthesis n=24 unlinked D-alanine substituted, encoded by AMCSP03_RS13195.
- Isoheptadecanoyllipoteichoic acid (n=24), linked, unsubstituted + 24 UDP-N-acetyl-alpha-D-glucosamine(2-) ⇌ 24 H+ + Isoheptadecanoyllipoteichoic acid (n=24), linked, N-acetyl-D-glucosamine + 24 UDP in the cytosol. isoheptadecanoyl-lipoteichoic acid synthesis (n=24), linked, N-acetylglucosamine substituted (EC 2.7.8.-), no gene assigned.
- D-Glucosamine 1-phosphate ⇌ D-Glucosamine 6-phosphate in the cytosol. phosphoglucosamine mutase (EC 5.4.2.10), encoded by 914131.3.1490_3.peg.
- Glycerol 3-phosphate + Stearoyl-CoA (n-C18:0CoA) → 1-octadecanoyl-sn-glycerol 3-phosphate + CoA in the cytosol. Stearoyl-glycerol-3-phosphate O-acyltransferase, encoded by AMCSP03_RS07800 and AMCSP03_RS03540.
- 1,2-Diacyl-sn-glycerol (dioctadecanoyl, n-C18:0) + UDPglucose → H+ + Monoglucosyl-1,2 distearoylglycerol + UDP in the cytosol. Stearoyl-UDP-glucosyltransferase monoglucosyl, no gene assigned.
- Monoglucosyl-1,2 distearoylglycerol + UDPglucose → Diglucosyl-1,2 distearoylglycerol + H+ + UDP in the cytosol. Stearoyl-UDP-glucosyltransferase diglucosyl, no gene assigned.
- 24 CDPglycerol + Diglucosyl-1,2 distearoylglycerol ⇌ 24 CMP + 24 H+ + Stearoyllipoteichoic acid (n=24), linked, unsubstituted in the cytosol. stearoyl-lipoteichoic acid synthesis (n=24), linked, unsubstituted (EC 2.7.8.12), no gene assigned.
- Stearoyllipoteichoic acid (n=24), linked, unsubstituted + 24 UDPglucose ⇌ 24 H+ + Stearoyllipoteichoic acid (n=24), linked, glucose substituted + 24 UDP in the cytosol. Stearoyl-lipoteichoic acsd synthesis n=24 linked glucose substituted, encoded by AMCSP03_RS04995.
- 24 D-alanine + 24 ATP + Stearoyllipoteichoic acid (n=24), linked, unsubstituted → 24 AMP + 24 H2O + 24 Diphosphate + Stearoyllipoteichoic acid (n=24), linked, D-alanine substituted in the cytosol. Stearoyl-lipoteichoic acid synthesis n=24 unlinked D-alanine substituted, encoded by AMCSP03_RS13195.
- Stearoyllipoteichoic acid (n=24), linked, unsubstituted + 24 UDP-N-acetyl-alpha-D-glucosamine(2-) ⇌ 24 H+ + Stearoyllipoteichoic acid (n=24), linked, N-acetyl-D-glucosamine + 24 UDP in the cytosol. stearoyl-lipoteichoic acid synthesis (n=24), linked, N-acetylglucosamine substituted (EC 2.7.8.-), no gene assigned.
- Glycerol 3-phosphate + Tetradecanoyl-CoA (n-C14:0CoA) ⇌ 1-tetradecanoyl-sn-glycerol 3-phosphate + CoA in the cytosol. Tetradecanoyl-CoA(myristoyl)-glycerol-3-phosphate O-acyltransferase, encoded by AMCSP03_RS07800 and AMCSP03_RS03540.
- 24 CDPglycerol + Diglucosyl-1,2 dianteisoheptadecanoylglycerol ⇌ Anteisoheptadecanoyllipoteichoic acid (n=24), linked, unsubstituted + 24 CMP + 24 H+ in the cytosol. anteisoheptadecanoyl-lipoteichoic acid synthesis (n=24), linked, unsubstituted (EC 2.7.8.12), no gene assigned.
- Anteisoheptadecanoyllipoteichoic acid (n=24), linked, unsubstituted + 24 UDPglucose ⇌ Anteisoheptadecanoyllipoteichoic acid (n=24), linked, glucose substituted + 24 H+ + 24 UDP in the cytosol. Anteisoheptadecanoyl-lipoteichoic acid synthesis n=24 linked glucose substituted, encoded by AMCSP03_RS04995.
- Anteisoheptadecanoyllipoteichoic acid (n=24), linked, unsubstituted + 24 D-alanine + 24 ATP → Anteisoheptadecanoyllipoteichoic acid (n=24), linked, D-alanine substituted + 24 AMP + 24 H2O + 24 Diphosphate in the cytosol. Anteisoheptadecanoyl-lipoteichoic acid synthesis n=24 unlinked D-alanine substituted, encoded by AMCSP03_RS13195.
- Anteisoheptadecanoyllipoteichoic acid (n=24), linked, unsubstituted + 24 UDP-N-acetyl-alpha-D-glucosamine(2-) ⇌ Anteisoheptadecanoyllipoteichoic acid (n=24), linked, N-acetyl-D-glucosamine + 24 H+ + 24 UDP in the cytosol. anteisoheptadecanoyl-lipoteichoic acid synthesis (n=24), linked, N-acetylglucosamine substituted (EC 2.7.8.-), no gene assigned.
- Myristoyllipoteichoic acid (n=24), linked, unsubstituted + 24 UDPglucose ⇌ 24 H+ + Myristoyllipoteichoic acid (n=24), linked, glucose substituted + 24 UDP in the cytosol. Myristoyl-lipoteichoic acid synthesis n=24 linked glucose substituted, encoded by AMCSP03_RS04995.
- Palmitoyllipoteichoic acid (n=24), linked, unsubstituted + 24 UDPglucose ⇌ 24 H+ + Palmitoyllipoteichoic acid (n=24), linked, glucose substituted + 24 UDP in the cytosol. Palmitoyl-lipoteichoic acid synthesis n=24 linked glucose substituted, encoded by AMCSP03_RS04995.
- Anteisopentadecanoyllipoteichoic acid (n=24), linked, unsubstituted + 24 UDPglucose ⇌ Anteisopentadecanoyllipoteichoic acid (n=24), linked, glucose substituted + 24 H+ + 24 UDP in the cytosol. Anteisopentadecanoyl-lipoteichoic acid synthesis n=24 linked glucose substituted, encoded by AMCSP03_RS04995.
- Isotetradecanoyllipoteichoic acid (n=24), linked, unsubstituted + 24 UDPglucose ⇌ 24 H+ + Isotetradecanoyllipoteichoic acid (n=24), linked, glucose substituted + 24 UDP in the cytosol. Isotetradecanoyl-lipoteichoic acid synthesis n=24 linked glucose substituted, encoded by AMCSP03_RS04995.
- Isopentadecanoyllipoteichoic acid (n=24), linked, unsubstituted + 24 UDPglucose ⇌ 24 H+ + Isopentadecanoyllipoteichoic acid (n=24), linked, glucose substituted + 24 UDP in the cytosol. Isopentadecanoyl-lipoteichoic acid synthesis n=24 linked glucose substituted, encoded by AMCSP03_RS04995.
- Isohexadecanoyllipoteichoic acid (n=24), linked, unsubstituted + 24 UDPglucose ⇌ 24 H+ + Isohexadecanoyllipoteichoic acid (n=24), linked, glucose substituted + 24 UDP in the cytosol. Isohexadecanoyl-lipoteichoic acid synthesis n=24 linked glucose substituted, encoded by AMCSP03_RS04995.
- 24 D-alanine + 24 ATP + Myristoyllipoteichoic acid (n=24), linked, unsubstituted → 24 AMP + 24 H2O + Myristoyllipoteichoic acid (n=24), linked, D-alanine substituted + 24 Diphosphate in the cytosol. Myristoyl-lipoteichoic acid synthesis n=24 unlinked D-alanine substituted, encoded by AMCSP03_RS13195.
- 24 D-alanine + 24 ATP + Palmitoyllipoteichoic acid (n=24), linked, unsubstituted → 24 AMP + 24 H2O + Palmitoyllipoteichoic acid (n=24), linked, D-alanine substituted + 24 Diphosphate in the cytosol. Palmitoyl-lipoteichoic acid synthesis n=24 unlinked D-alanine substituted, encoded by AMCSP03_RS13195.
- Anteisopentadecanoyllipoteichoic acid (n=24), linked, unsubstituted + 24 D-alanine + 24 ATP → Anteisopentadecanoyllipoteichoic acid (n=24), linked, D-alanine substituted + 24 AMP + 24 H2O + 24 Diphosphate in the cytosol. Anteisopentadecanoyl-lipoteichoic acid synthesis n=24 unlinked D-alanine substituted, encoded by AMCSP03_RS13195.
- 24 D-alanine + 24 ATP + Isotetradecanoyllipoteichoic acid (n=24), linked, unsubstituted → 24 AMP + 24 H2O + Isotetradecanoyllipoteichoic acid (n=24), linked, D-alanine substituted + 24 Diphosphate in the cytosol. Isotetradecanoyl-lipoteichoic acid synthesis n=24 unlinked D-alanine substituted, encoded by AMCSP03_RS13195.
- 24 D-alanine + 24 ATP + Isopentadecanoyllipoteichoic acid (n=24), linked, unsubstituted → 24 AMP + 24 H2O + Isopentadecanoyllipoteichoic acid (n=24), linked, D-alanine substituted + 24 Diphosphate in the cytosol. Isopentadecanoyl-lipoteichoic acid synthesis n=24 unlinked D-alanine substituted, encoded by AMCSP03_RS13195.
- 24 D-alanine + 24 ATP + Isohexadecanoyllipoteichoic acid (n=24), linked, unsubstituted → 24 AMP + 24 H2O + Isohexadecanoyllipoteichoic acid (n=24), linked, D-alanine substituted + 24 Diphosphate in the cytosol. Isohexadecanoyl-lipoteichoic acid synthesis n=24 unlinked D-alanine substituted, encoded by AMCSP03_RS13195.
- H+ + NADPH + UDP-N-acetyl-3-O-(1-carboxyvinyl)-D-glucosamine → NADP+ + UDP-N-acetylmuramate in the cytosol. UDP-N-acetylenolpyruvoylglucosamine reductase (EC 1.1.1.158), encoded by AMCSP03_RS07510.
- L-alanine + ATP + UDP-N-acetylmuramate → ADP + H+ + phosphate + UDP-N-acetylmuramoyl-L-alanine in the cytosol. UDP-N-acetylmuramoyl-L-alanine synthetase (EC 6.3.2.8), encoded by AMCSP03_RS10020.
- ATP + D-Glutamate + UDP-N-acetylmuramoyl-L-alanine → ADP + H+ + phosphate + UDP-N-acetylmuramoyl-L-alanyl-D-glutamate in the cytosol. UDP-N-acetylmuramoyl-L-alanyl-D-glutamate synthetase (EC 6.3.2.9), encoded by AMCSP03_RS06395.
- meso-2,6-Diaminoheptanedioate + ATP + UDP-N-acetylmuramoyl-L-alanyl-D-glutamate → ADP + H+ + phosphate + UDP-N-acetylmuramoyl-L-alanyl-D-gamma-glutamyl-meso-2,6-diaminopimelate in the cytosol. UDP-N-acetylmuramoyl-L-alanyl-D-glutamyl-meso-2,6-diaminopimelate synthetase (EC 6.3.2.13), no gene assigned.
- D-Alanyl-D-alanine + ATP + UDP-N-acetylmuramoyl-L-alanyl-D-gamma-glutamyl-meso-2,6-diaminopimelate → ADP + H+ + phosphate + UDP-N-acetylmuramoyl-L-alanyl-D-glutamyl-meso-2,6-diaminopimeloyl-D-alanyl-D-alanine in the cytosol. UDP-N-acetylmuramoyl-L-alanyl-D-glutamyl-meso-2,6-diaminopimeloyl-D-alanyl-D-alanine synthetase (EC 6.3.2.15), no gene assigned.
- Farnesyl diphosphate + 8 Isopentenyl diphosphate → 8 Diphosphate + Undecaprenyl diphosphate in the cytosol. Undecaprenyl diphosphate synthase (EC 2.5.1.31), encoded by AMCSP03_RS04590.
- 2-Octaprenyl-6-methoxy-1,4-benzoquinone + S-Adenosyl-L-methionine → 2-Octaprenyl-3-methyl-6-methoxy-1,4-benzoquinone + S-Adenosyl-L-homocysteine + H+ in the cytosol. URFGTT (EC 2.1.1.-), encoded by 914131.3.1508_13.peg.

Genes: AMCSP03_RS13210, AMCSP03_RS13205, AMCSP03_RS13200, AMCSP03_RS13195, 914131.3.1126_5_4.peg, AMCSP03_RS05590, AMCSP03_RS03540, AMCSP03_RS07800, AMCSP03_RS04925, AMCSP03_RS05040, AMCSP03_RS12325, AMCSP03_RS12815, 914131.3.1490_3.peg, AMCSP03_RS04995, AMCSP03_RS06400, AMCSP03_RS06395, AMCSP03_RS10020, AMCSP03_RS07510, AMCSP03_RS05425, AMCSP03_RS04590, 914131.3.1508_13.peg